Clostridium difficile R20291 (csbl/Jenior_CdifficileGENRE_2021): Pentose phosphate pathway
Organism: Clostridioides difficile R20291
8 reactions and 14 genes.
The model file names no subsystems; reactions are grouped by the subsystem or pathway that their identifiers have in BiGG, VMH, KEGG or MetaCyc, so a group may be only a fragment of its pathway.

1. ATP:(R)-glycerate 2-phosphotransferase (rxn08647_c), EC 2.7.1.-, 2.7.1.165, 2.7.1.31
   ATP + Glycerate → ADP + H+ + 2-Phospho-D-glycerate  (cytosol)
   Genes: 645463.3.peg.1272

2. 2-Deoxy-D-ribose 1-phosphate 1,5-phosphomutase (rxn01986_c), EC 5.4.2.7
   deoxyribose-1-phosphate ⇌ deoxyribose-5-phosphate  (cytosol)
   Genes: 645463.3.peg.1128

3. 2-deoxy-D-ribose-5-phosphate acetaldehyde-lyase (D-glyceraldehyde-3-phosphate-forming) (rxn00784_c), EC 4.1.2.4
   deoxyribose-5-phosphate ⇌ Acetaldehyde + Glyceraldehyde3-phosphate  (cytosol)
   Genes: 645463.3.peg.1428

4. sedoheptulose-7-phosphate:D-glyceraldehyde-3-phosphate glyceronetransferase (rxn01333_c), EC 2.2.1.2
   Glyceraldehyde3-phosphate + Sedoheptulose7-phosphate ⇌ D-fructose-6-phosphate + D-Erythrose4-phosphate  (cytosol)
   Genes: 645463.3.peg.2158 or 645463.3.peg.2366 or 645463.3.peg.3111

5. Sedoheptulose-7-phosphate:D-glyceraldehyde-3-phosphate glycolaldehyde transferase (rxn01200_c), EC 2.2.1.1
   Glyceraldehyde3-phosphate + Sedoheptulose7-phosphate ⇌ ribose-5-phosphate + D-Xylulose5-phosphate  (cytosol)
   Genes: (645463.3.peg.3499 or 645463.3.peg.2359) and (645463.3.peg.2358 or 645463.3.peg.3498)

6. D-Ribose 1,5-phosphomutase (rxn00778_c), EC 5.4.2.2, 5.4.2.7
   Ribose 1-phosphate ⇌ ribose-5-phosphate  (cytosol)

7. D-ribose-5-phosphate aldose-ketose-isomerase (rxn00777_c), EC 5.3.1.6
   ribose-5-phosphate ⇌ D-Ribulose5-phosphate  (cytosol)

8. D-Ribulose-5-phosphate 3-epimerase (rxn01116_c), EC 5.1.3.1
   D-Ribulose5-phosphate ⇌ D-Xylulose5-phosphate  (cytosol)
   Genes: 645463.3.peg.2356 or 645463.3.peg.2621 or 645463.3.peg.3114 or 645463.3.peg.239

Genes: 645463.3.peg.2356, 645463.3.peg.2621, 645463.3.peg.3114, 645463.3.peg.239, 645463.3.peg.1272, 645463.3.peg.2158, 645463.3.peg.2366, 645463.3.peg.3111, 645463.3.peg.1128, 645463.3.peg.1428, 645463.3.peg.3499, 645463.3.peg.2359, 645463.3.peg.2358, 645463.3.peg.3498